# Styrene degradation - Enterococcus faecium T110
KEGG pathway eft00643
Organism: Enterococcus faecium T110 (Prokaryotes > Bacteria > Bacilli > Enterococcus)
Genes are placed on KEGG's reference pathway by orthology. The organism may not use every step.
Class: Metabolism > Xenobiotics biodegradation and metabolism

[Reactions]
- Acrylamide => Acrylic acid. Acrylic acid + Ammonia <=> Acrylamide + H2O (R05551, EC 3.5.1.4). Catalysed by amidase: M395_08600.
- 3-Vinylcatechol => 2-Hydroxy-6-oxoocta-2,4,7-trienoate. 3-Vinylcatechol + Oxygen <=> 2-Hydroxy-6-oxoocta-2,4,7-trienoate (R05404, EC 1.13.11.2). Catalysed by catechol 2,3-dioxygenase: M395_10895.
- 2-Phenylacetamide => Phenylacetic acid. 2-Phenylacetamide + H2O <=> Phenylacetic acid + Ammonia (R02540, EC 3.5.1.4). Catalysed by amidase: M395_08600.
